Butirosin and neomycin biosynthesis in Clostridium cellulovorans (strain ATCC 35296 / DSM 3052 / OCM 3 / 743B)
Subsystem of Path2Models BMID000000141134, a genome-scale metabolic model of Clostridium cellulovorans (strain ATCC 35296 / DSM 3052 / OCM 3 / 743B). It holds 3 reactions and 9 genes.
The model assigns no subsystems; reactions are grouped by the KEGG pathway of their KEGG reaction, so a group may be only a fragment of its pathway. Arrows are two-way because the pipeline did not curate directions.

1. ATP:D-glucose 6-phosphotransferase, EC 2.7.1.1, 2.7.1.2
   H(+) + beta-D-glucose 6-phosphate(2-) + ADP <=> ATP + D-glucopyranose  (intracellular)
   Genes: Clocel_3765
   KEGG R00299

2. FMNH2:NAD+ oxidoreductase, EC 1.5.1.-, 1.5.1.29, 1.5.1.39, 1.5.1.41, 1.5.1.42
   2 H(+) + NADH(2-) + flavin mononucleotide <=> FMNH2 + NAD(+)  (intracellular)
   Genes: MetaCyc_GIXD_436_MONOMER or MetaCyc_GIXD_1546_MONOMER
   KEGG R05705

3. FMNH2:NADP+ oxidoreductase, EC 1.5.1.-, 1.5.1.29, 1.5.1.38, 1.5.1.39
   2 H(+) + flavin mononucleotide + NADPH <=> FMNH2 + NADP(+)  (intracellular)
   Genes: MetaCyc_GIXD_226_MONOMER or MetaCyc_GIXD_914_MONOMER or MetaCyc_GIXD_4297_MONOMER or MetaCyc_GIXD_4345_MONOMER or MetaCyc_GIXD_4349_MONOMER or MetaCyc_GIXD_4365_MONOMER
   KEGG R05706

Genes: Clocel_3765, MetaCyc_GIXD_436_MONOMER, MetaCyc_GIXD_1546_MONOMER, MetaCyc_GIXD_226_MONOMER, MetaCyc_GIXD_914_MONOMER, MetaCyc_GIXD_4297_MONOMER, MetaCyc_GIXD_4345_MONOMER, MetaCyc_GIXD_4349_MONOMER, MetaCyc_GIXD_4365_MONOMER